One subsystem of AGORA2 Escherichia coli P0304777 12, a genome-scale metabolic model of Escherichia coli P0304777 12, version 2.01: 20 reactions and 11 genes.

1. adenosylcobinamide-phosphate synthase, EC 6.3.1.10
   adenosyl-cobyric acid + 1-Aminopropan-2-ol + ATP → Adenosyl cobinamide + ADP + proton + hydrogenphosphate  (cytosol)
   Genes: 1116173.3.1150.peg
   MetaNetX MNXR81553

2. Adenosyl cobinamide kinase, EC 2.7.1.156
   Adenosyl cobinamide + ATP → Adenosyl cobinamide phosphate + ADP + proton  (cytosol)
   Genes: ECP030477712_RS10625
   MetaNetX MNXR81559

3. Adenosyl cobinamide phosphate guanyltransferase, EC 2.7.1.156
   Adenosyl cobinamide phosphate + GTP + proton → Adenosine-GDP-cobinamide + Diphosphate  (cytosol)
   Genes: 1116173.3.2098_35.peg
   MetaNetX MNXR356

4. Adenosylcobalamin 5-phosphate synthase, EC 3.1.3.73
   Adenosine-GDP-cobinamide + N1-(alpha-D-ribosyl)-5,6-dimethylbenzimidazole → Adenosylcobalamin + GMP + proton  (cytosol)
   Genes: 1116173.3.2097_37.peg
   MetaNetX MNXR81563

5. cob(I)alamin adenosyltransferase, EC 2.5.1.17
   ATP + Cob(I)alamin + proton ⇌ Adenosylcobalamin + triphosphate(5-)  (cytosol)
   MetaNetX MNXR81874

6. Cobinamide adenyltransferase, EC 2.5.1.17
   ATP + Cobinamide + proton ⇌ Adenosyl cobinamide + triphosphate(5-)  (cytosol)
   Genes: ECP030477712_RS06910
   MetaNetX MNXR81868

7. Adenosyl cobinamide kinase (GTP), EC 2.7.1.156
   Adenosyl cobinamide + GTP → Adenosyl cobinamide phosphate + GDP + proton  (cytosol)
   Genes: ECP030477712_RS10625
   MetaNetX MNXR85460

8. adenosylcobinamide-phosphate synthase, EC 6.3.1.10
   adenosyl-cobyric acid + D-1-Aminopropan-2-ol O-phosphate + ATP → Adenosyl cobinamide phosphate + ADP + proton + hydrogenphosphate  (cytosol)
   Genes: 1116173.3.1150.peg
   MetaNetX MNXR469

9. precorrin-4 C11-methyltransferase, EC 2.1.1.133
   S-Adenosyl-L-methionine + cobalt-precorrin 4 → S-Adenosyl-L-homocysteine + cobalt-precorrin 5 + proton  (cytosol)
   MetaNetX MNXR68568

10. S adenosyl L methionine precorrin 1 C methyltransferase
   S-Adenosyl-L-methionine + Precorrin 1 ⇌ S-Adenosyl-L-homocysteine + dihydrosirohydrochlorin  (cytosol)
   Genes: ECP030477712_RS17890
   MetaNetX MNXR6043

11. S adenosyl L methionine uroporphyrinogen III C methyltransferase
   S-Adenosyl-L-methionine + Uroporphyrinogen III ⇌ S-Adenosyl-L-homocysteine + proton + Precorrin 1  (cytosol)
   Genes: ECP030477712_RS17890
   MetaNetX MNXR5475

12. sirohydrochlorin dehydrogenase (NAD), EC 1.3.1.76, 2.1.1.107
   dihydrosirohydrochlorin + Nicotinamide adenine dinucleotide → proton + Nicotinamide adenine dinucleotide - reduced + sirohydrochlorin  (cytosol)
   Genes: 1116173.3.3544_1_2.peg or 1116173.3.3544_1_2.peg
   MetaNetX MNXR69898

13. sirohydrochlorin ferrochelatase, EC 2.1.1.107, 1.3.1.76, 4.99.1.4
   Fe2+ + sirohydrochlorin → 3 proton + Siroheme  (cytosol)
   Genes: ECP030477712_RS17890
   MetaNetX MNXR69900

14. precorrin-5 C1-methyltransferase, EC 2.1.1.-
   S-Adenosyl-L-methionine + cobalt-precorrin 5 + Water → Acetaldehyde + S-Adenosyl-L-homocysteine + cobalt-precorrin 6 + proton  (cytosol)
   MetaNetX MNXR68569

15. Oxygen Independent coproporphyrinogen-III oxidase, EC 1.3.99.22
   2 S-Adenosyl-L-methionine + Coproporphyrinogen III → 2 Carbon dioxide + 2 5-Deoxyadenosine + 2 L-methionine + Protoporphyrinogen IX  (cytosol)
   Genes: ECP030477712_RS20805
   MetaNetX MNXR1273

16. protoporphyrinogen oxidase (anaerobic), EC 1.3.3.4
   3 Fumarate + Protoporphyrinogen IX → Protoporphyrin + 3 Succinate  (cytosol)
   Genes: ECP030477712_RS20730
   MetaNetX MNXR69778

17. cob(II)yrinic acid a,c-diamide reductase, EC 1.16.8.1
   2 Cob(II)yrinate a,c diamide + Nicotinamide adenine dinucleotide - reduced → 2 Cob(I)yrinate a,c diamide + proton + Nicotinamide adenine dinucleotide  (cytosol)
   MetaNetX MNXR71302

18. cob(I)yrinic acid a,c-diamide adenosyltransferase, EC 2.5.1.17
   ATP + Cob(I)yrinate a,c diamide + proton → Adenosyl cobyrinate diamide + triphosphate(5-)  (cytosol)
   Genes: 1116173.3.1378_29.peg
   MetaNetX MNXR82082

19. L threonine kinase, EC 2.7.1.177
   ATP + L-threonine → ADP + proton + L-Threonine O-3-phosphate  (cytosol)
   MetaNetX MNXR27465

20. alpha-ribazole 5-phosphate phosphatase, EC 3.1.3.-
   N1-(5-Phospho-alpha-D-ribosyl)-5,6-dimethylbenzimidazole + Water → hydrogenphosphate + N1-(alpha-D-ribosyl)-5,6-dimethylbenzimidazole  (cytosol)
   Genes: ECP030477712_RS03025
   MetaNetX MNXR4671

Genes: 1116173.3.2098_35.peg, 1116173.3.1150.peg, ECP030477712_RS10625, 1116173.3.2097_37.peg, ECP030477712_RS06910, ECP030477712_RS20805, 1116173.3.1378_29.peg, ECP030477712_RS17890, ECP030477712_RS20730, ECP030477712_RS03025, 1116173.3.3544_1_2.peg

Subsystem: Vitamin B12 metabolism